Nitrotoluene degradation - Xanthomonas oryzae pv. oryzae MAFF 311018
KEGG pathway xom00633
Organism: Xanthomonas oryzae pv. oryzae MAFF 311018 (Prokaryotes > Bacteria > other Gammaproteobacteria > Xanthomonas)
Projected from a reference pathway through KEGG orthologs, so not all of it need apply to this organism.
Class: Metabolism > Xenobiotics biodegradation and metabolism

[Reactions]
Trinitrotoluene => 4-Hydroxylamino-2,6-dinitrotoluene. Trinitrotoluene + 2 NADPH + 2 H+ <=> 4-Hydroxylamino-2,6-dinitrotoluene + 2 NADP+ + H2O (R08014, EC 1.-.-.-). Catalysed by N-ethylmaleimide reductase: XOO1795.
Trinitrotoluene => 4-Hydroxylamino-2,6-dinitrotoluene. Trinitrotoluene + 2 NADH + 2 H+ <=> 4-Hydroxylamino-2,6-dinitrotoluene + 2 NAD+ + H2O (R08017, EC 1.-.-.-). Catalysed by N-ethylmaleimide reductase: XOO1795.
Trinitrotoluene => 2-Hydroxylamino-4,6-dinitrotoluene. Trinitrotoluene + 2 NADH + 2 H+ <=> 2-Hydroxylamino-4,6-dinitrotoluene + 2 NAD+ + H2O (R08042, EC 1.-.-.-). Catalysed by N-ethylmaleimide reductase: XOO1795.
